Brucella melitensis 16M (ModelSEED/ProjectNotebooks): Streptomycin biosynthesis
Organism: Brucella melitensis
7 reactions and 7 genes.
The model file names no subsystems; reactions are grouped by the subsystem or pathway that their identifiers have in BiGG, VMH, KEGG or MetaCyc, so a group may be only a fragment of its pathway.

reaction | equation | compartment | EC | gene rule | PMID
dTTP:alpha-D-glucose-1-phosphate thymidylyltransferase | TTP + Glucose-1-phosphate <=> dTDPglucose + PPi | cytosol | 2.7.7.24 | GAP | -
dTDPglucose 4,6-hydro-lyase | dTDPglucose => dTDP-4-oxo-6-deoxy-D-glucose + H2O | cytosol | 4.2.1.46 | INITIAL | -
dTDP-4-dehydro-6-deoxy-D-glucose 3,5-epimerase | dTDP-4-oxo-6-deoxy-D-glucose <=> dTDP-4-oxo-L-rhamnose | cytosol | 5.1.3.13 | peg_2890 | -
dTDP-6-deoxy-L-mannose:NADP+ 4-oxidoreductase | dTDP-rhamnose + NADP <=> NADPH + dTDP-4-oxo-L-rhamnose + H+ | cytosol | 1.1.1.133 | INITIAL | -
ATP:D-glucose 6-phosphotransferase | ATP + D-Glucose <=> D-glucose-6-phosphate + ADP | cytosol | 2.7.1.1, 2.7.1.2 | peg_2310 | -
1D-myo-Inositol 3-phosphate phosphahydrolase | Inositol 3-phosphate + H2O => Phosphate + H+ + L-Inositol | cytosol | 3.1.3.25 | peg_2628 or peg_325 | -
myo-Inositol:NAD+ 2-oxidoreductase | NAD + L-Inositol <=> NADH + 2-Inosose + H+ | cytosol | 1.1.1.18 | peg_2634 | -

Genes: GAP, INITIAL, peg_2310, peg_2634, peg_2628, peg_325, peg_2890